One subsystem of Gut microbiome atlas model msp_0136, a genome-scale metabolic model of Prevotella sp. P4-51 & PA-67 & P5-64 & P5-108 & CAG:474 (metagenomic species pangenome msp_0136): 3 reactions.
The model file names no subsystems; reactions are grouped by the subsystem or pathway that their identifiers have in BiGG, VMH, KEGG or MetaCyc, so a group may be only a fragment of its pathway.

- 2 GSH + 5(S)-HPETE => H2O + Oxidized glutathione + 5-HETE in the cytosol. Glutathione: 5-HPETE oxidoreductase (EC 1.11.1.9), no gene assigned.
- 2 GSH + 15(S)-HPETE => H2O + Oxidized glutathione + 15(S)-HETE in the cytosol. Glutathione: 15-HPETE oxidoreductase (EC 1.11.1.9), no gene assigned.
- Leukotriene C4 + Amino acid <=> LTD4 + 5-L-Glutamyl amino acid in the cytosol. (5-Glutamyl)-peptide:amino-acid 5-glutamyltransferase (EC 2.3.2.2), no gene assigned.

Subsystem: Arachidonic acid metabolism